Glycine, serine and threonine metabolism in an organism or community that the file does not name
Subsystem of bin12.fa_assembly.RAST.mdl (vicru93/Community-scale-metabolic-modelling-in-AD), a genome-scale metabolic model of an organism or community that the file does not name. It holds 12 reactions and 24 genes.
The model file names no subsystems; reactions are grouped by the subsystem or pathway that their identifiers have in BiGG, VMH, KEGG or MetaCyc, so a group may be only a fragment of its pathway.

1. L-Homoserine:NAD+ oxidoreductase, EC 1.1.1.3
   NAD + L-Homoserine <=> NADH + H+ + L-Aspartate4-semialdehyde  (cytosol)
   Genes: bin12.fa_assembly.RAST.CDS.2162 and bin12.fa_assembly.RAST.CDS.2162_mRNA

2. L-Homoserine:NADP+ oxidoreductase, EC 1.1.1.3
   NADP + L-Homoserine <=> NADPH + H+ + L-Aspartate4-semialdehyde  (cytosol)
   Genes: bin12.fa_assembly.RAST.CDS.2162 and bin12.fa_assembly.RAST.CDS.2162_mRNA

3. glycine:lipoylprotein oxidoreductase (decarboxylating and acceptor-aminomethylating), EC 1.4.4.2
   Glycine + H+ + Lipoylprotein => CO2 + S-Aminomethyldihydrolipoylprotein  (cytosol)
   Genes: (bin12.fa_assembly.RAST.CDS.2329_mRNA and bin12.fa_assembly.RAST.CDS.2329) or (bin12.fa_assembly.RAST.CDS.1852_mRNA and bin12.fa_assembly.RAST.CDS.1852)

4. S-aminomethyldihydrolipoylprotein:(6S)-tetrahydrofolate aminomethyltransferase (ammonia-forming), EC 2.1.2.10
   Tetrahydrofolate + S-Aminomethyldihydrolipoylprotein => NH3 + 5-10-Methylenetetrahydrofolate + Dihydrolipolprotein  (cytosol)
   Genes: bin12.fa_assembly.RAST.CDS.1851_mRNA and bin12.fa_assembly.RAST.CDS.1849 and bin12.fa_assembly.RAST.CDS.1850 and bin12.fa_assembly.RAST.CDS.1851 and bin12.fa_assembly.RAST.CDS.1850_mRNA and bin12.fa_assembly.RAST.CDS.1849_mRNA

5. 5,10-Methylenetetrahydrofolate:glycine hydroxymethyltransferase, EC 2.1.2.1
   H2O + Glycine + 5-10-Methylenetetrahydrofolate <=> L-Serine + Tetrahydrofolate  (cytosol)
   Genes: bin12.fa_assembly.RAST.CDS.1702_mRNA and bin12.fa_assembly.RAST.CDS.1702

6. 3-Phospho-D-glycerate:NAD+ 2-oxidoreductase, EC 1.1.1.95
   NAD + 3-Phosphoglycerate <=> NADH + H+ + 3-Phosphonooxypyruvate  (cytosol)
   Genes: bin12.fa_assembly.RAST.CDS.3386_mRNA and bin12.fa_assembly.RAST.CDS.1955 and bin12.fa_assembly.RAST.CDS.1955_mRNA and bin12.fa_assembly.RAST.CDS.2778 and bin12.fa_assembly.RAST.CDS.3386 and bin12.fa_assembly.RAST.CDS.2778_mRNA

7. 3-Phosphoserine:2-oxoglutarate aminotransferase, EC 2.6.1.52
   2-Oxoglutarate + phosphoserine <=> L-Glutamate + 3-Phosphonooxypyruvate  (cytosol)
   Genes: bin12.fa_assembly.RAST.CDS.2777_mRNA and bin12.fa_assembly.RAST.CDS.2777

8. ATP:L-aspartate 4-phosphotransferase, EC 2.7.2.4
   ATP + L-Aspartate => ADP + 4-Phospho-L-aspartate  (cytosol)

9. L-Aspartate-4-semialdehyde:NADP+ oxidoreductase (phosphorylating), EC 1.2.1.11
   NADPH + H+ + 4-Phospho-L-aspartate => NADP + Phosphate + L-Aspartate4-semialdehyde  (cytosol)
   Genes: bin12.fa_assembly.RAST.CDS.2926_mRNA and bin12.fa_assembly.RAST.CDS.2926

10. L-cystathionine cysteine-lyase (deaminating; 2-oxobutanoate-forming), EC 4.4.1.1
   H2O + Cystathionine => NH3 + L-Cysteine + 2-Oxobutyrate  (cytosol)

11. L-threonine acetaldehyde-lyase (glycine-forming), EC 4.1.2.5
   Glycine + Acetaldehyde => L-Threonine  (cytosol)

12. L-threonine ammonia-lyase (2-oxobutanoate-forming), EC 4.3.1.19
   L-Threonine => NH3 + 2-Oxobutyrate  (cytosol)

Genes: bin12.fa_assembly.RAST.CDS.1702_mRNA, bin12.fa_assembly.RAST.CDS.1702, bin12.fa_assembly.RAST.CDS.2162, bin12.fa_assembly.RAST.CDS.2162_mRNA, bin12.fa_assembly.RAST.CDS.2926_mRNA, bin12.fa_assembly.RAST.CDS.2926, bin12.fa_assembly.RAST.CDS.2329_mRNA, bin12.fa_assembly.RAST.CDS.2329, bin12.fa_assembly.RAST.CDS.1852_mRNA, bin12.fa_assembly.RAST.CDS.1852, bin12.fa_assembly.RAST.CDS.3386_mRNA, bin12.fa_assembly.RAST.CDS.1955, bin12.fa_assembly.RAST.CDS.1955_mRNA, bin12.fa_assembly.RAST.CDS.2778, bin12.fa_assembly.RAST.CDS.3386, bin12.fa_assembly.RAST.CDS.2778_mRNA, bin12.fa_assembly.RAST.CDS.1851_mRNA, bin12.fa_assembly.RAST.CDS.1849, bin12.fa_assembly.RAST.CDS.1850, bin12.fa_assembly.RAST.CDS.1851, bin12.fa_assembly.RAST.CDS.1850_mRNA, bin12.fa_assembly.RAST.CDS.1849_mRNA, bin12.fa_assembly.RAST.CDS.2777_mRNA, bin12.fa_assembly.RAST.CDS.2777